AGORA2 Escherichia coli 93 0056: Starch and sucrose metabolism
Organism: Escherichia coli 93 0056
27 reactions and 28 genes.

1. 1,4-beta-D-Glucan glucohydrolase, EC 3.2.1.21
   cellobiose + H2O -> 2 D-glucose  (cytosol)
   Genes: WP_000871478.1

2. beta-glucosidase (methyl-alpha-D-glucoside), EC 3.2.1.21
   H2O + alpha-Methyl-D-glucoside <-> D-glucose + methanol  (cytosol)
   Genes: WP_000871478.1

3. beta-glucosidase, EC 3.2.1.21
   H2O + beta-Methylglucoside <-> D-glucose + methanol  (cytosol)
   Genes: WP_000871478.1

4. Maltose phosphorylase, EC 2.4.1.8
   Maltose + phosphate <-> beta D-Glucose 1-phosphate + D-glucose  (cytosol)
   Genes: EC930056_RS15080 and EC930056_RS15080

5. alpha,alpha-Trehalose:orthophosphate beta-D-glucosyltransferase, EC 2.4.1.64
   phosphate + Trehalose <-> beta D-Glucose 1-phosphate + D-glucose  (cytosol)
   Genes: EC930056_RS15080 and EC930056_RS15080

6. Sucrose:sucrose 1F-beta-D-fructosyltransferase
   2 Sucrose <-> 1F-beta-D-Fructosylsucrose + D-glucose  (cytosol)
   Genes: WP_001301736.1 or EC930056_RS18865

7. beta-glucoside kinase, cellobiose kinase
   ATP + cellobiose -> 6-Phospho-beta-D-glucosyl-(1,4)-D-glucose + ADP + H+  (cytosol)
   Genes: EC930056_RS0125720 or WP_001116570.1

8. glycogen synthase (ADPGlc), EC 2.4.1.21
   ADP alpha-D-glucoside(2-) -> ADP + Glycogen + H+  (cytosol)
   Genes: EC930056_RS04810

9. glycogen phosphorylase
   Glycogen + phosphate -> D-Glucose 1-phosphate  (cytosol)
   Genes: EC930056_RS04885 or (WP_000993447.1 or EC930056_RS04815 or WP_000081903.1)

10. 3 phospho D glyceroyl phosphate alpha D glucose 1 phosphate 6 phosphotransferase
   3-Phospho-D-glyceroyl phosphate + D-Glucose 1-phosphate -> 3-Phospho-D-glycerate + Alpha-D-Glucose 1,6-bisphosphate  (cytosol)
   Genes: EC930056_RS02085

11. D Glucose 1 phosphate D glucose 1 phosphate 6 phosphotransferase irreversible
   2 D-Glucose 1-phosphate + H+ -> Alpha-D-Glucose 1,6-bisphosphate + D-glucose  (cytosol)
   Genes: WP_001301733.1

12. Maltodextrin phosphorylase (maltopentaose), EC 2.4.1.1
   maltopentaose + phosphate <-> D-Glucose 1-phosphate + Maltotetraose  (cytosol)
   Genes: EC930056_RS04885

13. Maltodextrin phosphorylase (maltohexaose), EC 2.4.1.1
   Maltohexaose + phosphate <-> D-Glucose 1-phosphate + maltopentaose  (cytosol)
   Genes: EC930056_RS04885

14. Maltodextrin phosphorylase (maltoheptaose), EC 2.4.1.1
   maltoheptaose + phosphate <-> D-Glucose 1-phosphate + Maltohexaose  (cytosol)
   Genes: EC930056_RS04885

15. Amylomaltase (maltohexaose), EC 2.4.1.25
   Maltose + Maltohexaose -> D-glucose + maltoheptaose  (cytosol)
   Genes: EC930056_RS04890

16. Amylomaltase (maltopentaose), EC 2.4.1.25
   Maltose + maltopentaose -> D-glucose + Maltohexaose  (cytosol)
   Genes: EC930056_RS04890

17. Amylomaltase (maltotetraose), EC 2.4.1.25
   Maltose + Maltotetraose -> D-glucose + maltopentaose  (cytosol)
   Genes: EC930056_RS04890

18. maltose-6-phosphate hydrolase, EC 3.2.1.122
   H2O + Maltose 6-phosphate -> D-Glucose 6-phosphate + D-glucose  (cytosol)
   Genes: EC930056_RS03175

19. alpha,alpha-trehalose-phosphate synthase (UDP-forming), EC 2.4.1.15
   D-Glucose 6-phosphate + UDPglucose -> H+ + alpha,alpha-Trehalose 6-phosphate + UDP  (cytosol)
   Genes: EC930056_RS12425

20. trehalose-6-phosphate hydrolase, EC 3.2.1.93
   H2O + alpha,alpha-Trehalose 6-phosphate -> D-Glucose 6-phosphate + D-glucose  (cytosol)
   Genes: EC930056_RS00465

21. trehalose-phosphatase, EC 3.1.3.12
   H2O + alpha,alpha-Trehalose 6-phosphate -> phosphate + Trehalose  (cytosol)
   Genes: EC930056_RS12420

22. maltose trehalose isomerase, EC 5.4.99.16
   Trehalose <-> Maltose  (cytosol)
   Genes: EC930056_RS07180 or WP_000064252.1

23. Amylomaltase (maltotriose), EC 2.4.1.25
   Maltose + maltotriose -> D-glucose + Maltotetraose  (cytosol)
   Genes: EC930056_RS04890

24. Alpha-Glucosidase, EC 3.2.1.20
   H2O + Maltose -> 2 D-glucose  (cytosol)
   Genes: (WP_000695517.1 or WP_000380861.1) or EC930056_RS21665

25. maltose O-acetyltransferase, EC 2.3.1.79
   Acetyl-CoA + Maltose <-> Acetyl-maltose + CoA  (cytosol)
   Genes: WP_000102553.1 or EC930056_RS21370

26. Alpha, Alpha-Trehalase, EC 3.2.1.28
   H2O + Trehalose -> 2 D-glucose  (cytosol)
   Genes: WP_000934216.1 or EC930056_RS04190

27. UDPglucose Pyrophosphohydrolase, EC 3.6.1.45, 3.6.1.8, 3.6.1.9
   H2O + UDPglucose -> D-Glucose 1-phosphate + 2 H+ + UMP  (cytosol)
   Genes: EC930056_RS21265

Genes: EC930056_RS04890, WP_000871478.1, EC930056_RS0125720, WP_001116570.1, EC930056_RS02085, WP_001301733.1, EC930056_RS04885, WP_000993447.1, EC930056_RS04815, WP_000081903.1, EC930056_RS04810, WP_000695517.1, WP_000380861.1, EC930056_RS21665, EC930056_RS03175, WP_000102553.1, EC930056_RS21370, EC930056_RS15080, EC930056_RS07180, WP_000064252.1, WP_001301736.1, EC930056_RS18865, EC930056_RS00465, EC930056_RS12420, EC930056_RS12425, WP_000934216.1, EC930056_RS04190, EC930056_RS21265